One subsystem of iDR741 (mbglab/DR_3C_analysis), a genome-scale metabolic model of an organism or community that the file does not name: 5 reactions and 3 genes.
The model file names no subsystems; reactions are grouped by the subsystem or pathway that their identifiers have in BiGG, VMH, KEGG or MetaCyc, so a group may be only a fragment of its pathway.

- H+ + H2CO3 <=> H2O + CO2 in the cytosol. carbonate hydro-lyase (carbon-dioxide-forming) (EC 4.2.1.1), encoded by DR_RS11505.
- 2 H+ + Carbamate => CO2 + NH3 in the cytosol. carbamate hydro-lyase (EC 4.2.1.104, 3.5.1.110), no gene assigned.
- H2O + Allantoin <=> Allantoate in the cytosol. Allantoin amidohydrolase (EC 3.5.2.5), encoded by DR_RS05955.
- NADH + 2 O2 + 2 NO => NAD + H+ + 2 Nitrate in the cytosol. nitric oxide, NAD(P)H2:oxygen oxidoreductase (EC 1.14.12.17), encoded by DR_RS14810.
- NADPH + 2 O2 + 2 NO => NADP + H+ + 2 Nitrate in the cytosol. nitric oxide, NADPH2:oxygen oxidoreductase (EC 1.14.12.17), encoded by DR_RS14810.

Genes: DR_RS11505, DR_RS05955, DR_RS14810

Subsystem: Nitrogen metabolism